# Cardiolipin Biosynthesis CL(18:1(9Z)/18:1(11Z)/18:2(9Z,12Z)/18:1(11Z)) (SMP0028994, PW029871)

Organism: Homo sapiens
Category: Metabolic

## Reactions and transport
1. NADH + Dihydroxyacetone phosphate + Hydrogen Ion => NAD + Glycerol 3-phosphate; catalysed by Glycerol-3-phosphate dehydrogenase [NAD(+)], cytoplasmic (GPD1)
2. Oleoyl-CoA + Glycerol 3-phosphate => Coenzyme A + LPA(18:1(9Z)/0:0); catalysed by Glycerol-3-phosphate acyltransferase 1, mitochondrial (GPAM)
3. LPA(18:1(9Z)/0:0) + cis-Vaccenoyl-CoA => Coenzyme A + PA(18:1(9Z)/18:1(11Z)); catalysed by 1-acyl-sn-glycerol-3-phosphate acyltransferase epsilon (AGPAT5)
4. Cytidine triphosphate + PA(18:1(9Z)/18:1(11Z)) => CDP-DG(18:1(9Z)/18:1(11Z)) + Pyrophosphate; catalysed by Phosphatidate cytidylyltransferase 2 (CDS2); EC 2.7.7.41
5. CDP-DG(18:1(9Z)/18:1(11Z)) + Glycerol 3-phosphate => Cytidine monophosphate + PGP(18:1(9Z)/18:1(11Z)); catalysed by CDP-diacylglycerol--glycerol-3-phosphate 3-phosphatidyltransferase, mitochondrial (PGS1); EC 2.7.8.5
6. Water + PGP(18:1(9Z)/18:1(11Z)) => PG(18:1(9Z)/18:1(11Z)) + Phosphate; catalysed by Phosphatidylglycerophosphatase and protein-tyrosine phosphatase 1 (PTPMT1)
7. CDP-DG(18:2(9Z,12Z)/18:1(11Z)) + PG(18:1(9Z)/18:1(11Z)) => Cytidine monophosphate + CL(18:1(9Z)/18:1(11Z)/18:2(9Z,12Z)/18:1(11Z)); catalysed by Cardiolipin synthase (CRLS1)

## Linked pathways
Glycolysis via Dihydroxyacetone phosphate

## Proteins
Phosphatidate cytidylyltransferase 2 (CDS2, O95674); Cardiolipin synthase (CRLS1, Q9UJA2); CDP-diacylglycerol--glycerol-3-phosphate 3-phosphatidyltransferase, mitochondrial (PGS1, Q32NB8); Glycerol-3-phosphate acyltransferase 1, mitochondrial (GPAM, Q9HCL2); Glycerol-3-phosphate dehydrogenase [NAD(+)], cytoplasmic (GPD1, P21695); Phosphatidylglycerophosphatase and protein-tyrosine phosphatase 1 (PTPMT1, Q8WUK0); 1-acyl-sn-glycerol-3-phosphate acyltransferase epsilon (AGPAT5, Q9NUQ2)

## Metabolites
CDP-DG(18:1(9Z)/18:1(11Z)); CDP-DG(18:2(9Z,12Z)/18:1(11Z)); CL(18:1(9Z)/18:1(11Z)/18:2(9Z,12Z)/18:1(11Z)); Coenzyme A; Cytidine monophosphate; Cytidine triphosphate; Dihydroxyacetone phosphate; Glycerol 3-phosphate; Hydrogen Ion; LPA(18:1(9Z)/0:0); NAD; NADH; Oleoyl-CoA; PA(18:1(9Z)/18:1(11Z)); PG(18:1(9Z)/18:1(11Z)); PGP(18:1(9Z)/18:1(11Z)); Phosphate; Pyrophosphate; Water; cis-Vaccenoyl-CoA

## Description
Cardiolipin (CL) is an important component of the inner mitochondrial membrane where it constitutes about 20% of the total lipid composition. It is essential for the optimal function of numerous enzymes that are involved in mitochondrial energy metabolism. (Wikipedia) Cardiolipin biosynthesis occurs mainly in the mitochondria, but there also exists an alternative synthesis route for CDP-diacylglycerol that takes place in the endoplasmic reticulum. This second route may supplement this pathway. All membrane-localized enzymes are coloured dark green in the image. First, dihydroxyacetone phosphate (or glycerone phosphate) from glycolysis is used by the cytosolic enzyme glycerol-3-phosphate dehydrogenase [NAD(+)] to synthesize sn-glycerol 3-phosphate. Second, the mitochondrial outer membrane enzyme glycerol-3-phosphate acyltransferase esterifies an acyl-group to the sn-1 position of sn-glycerol 3-phosphate to form 1-acyl-sn-glycerol 3-phosphate (lysophosphatidic acid or LPA). Third, the enzyme 1-acyl-sn-glycerol-3-phosphate acyltransferase converts LPA into phosphatidic acid (PA or 1,2-diacyl-sn-glycerol 3-phosphate) by esterifying an acyl-group to the sn-2 position of the glycerol backbone. PA is then transferred to the inner mitochondrial membrane to continue cardiolipin synthesis. Fourth, magnesium-dependent phosphatidate cytidylyltransferase catalyzes the conversion of PA into CDP-diacylglycerol. Fifth, CDP-diacylglycerol--glycerol-3-phosphate 3-phosphatidyltransferase synthesizes phosphatidylglycerophosphate (PGP). Sixth, phosphatidylglycerophosphatase and protein-tyrosine phosphatase dephosphorylates PGP to form phosphatidylglycerol (PG). Last, cardiolipin synthase catalyzes the synthesis of cardiolipin by transferring a phosphatidyl group from a second CDP-diacylglycerol to PG. It requires a divalent metal cation cofactor.

## References
PMID 16678169, PMID 21173190, PMID 22409430, PMID 18238778, PMID 16460752, PMID 24549054, PMID 7772607, PMID 14702039, PMID 17974005